AGORA2 Lactobacillus paracasei subsp paracasei Lpp49: Tetrahydrobiopterin metabolism
Organism: Lactobacillus paracasei subsp paracasei Lpp49
3 reactions and 1 gene.
Reactions are grouped by the subsystem they have in other AGORA2 strains.

1. 6, 7-Dihydropteridine Reductase (DHPR), EC 1.5.1.34
   6,7-dihydrobiopterin + H+ + NADH → NAD+ + 5,6,7,8-tetrahydrobiopterin  (cytoplasm)
   Genes: LPP49_RS06410

2. GTP Cyclohydrolase I (GTPCI), EC 3.5.4.16
   GTP + H2O → 7,8-dihydroneopterin 3-triphosphate(4-) + Formate + H+  (cytoplasm)

3. NADPH:6, 7-Dihydropteridine Oxidoreductase Ec:1.5.1.34 (r0398)
   6,7-dihydrobiopterin + H+ + NADPH → NADP+ + 5,6,7,8-tetrahydrobiopterin  (cytoplasm)
   Genes: LPP49_RS06410